Cysteine and methionine metabolism in an organism or community that the file does not name
Subsystem of PR_SR_Cellulose (itsamit/BovineGut), a genome-scale metabolic model of an organism or community that the file does not name. It holds 35 reactions and 34 genes.
The model file names no subsystems; reactions are grouped by the subsystem or pathway that their identifiers have in BiGG, VMH, KEGG or MetaCyc, so a group may be only a fragment of its pathway.

1. acetyl CoA L serine O acetyltransferase, EC 2.3.1.30
   Acetyl-CoA + L-Serine -> CoA + O-Acetyl-L-serine  (c0sr)
   Genes: fig|6666666.1104745.peg.1525

2. O3 acetyl L serine hydrogen sulfide 2 amino 2 carboxyethyltransferase, EC 2.5.1.47, 2.5.1.65
   H2S + O-Acetyl-L-serine -> Acetate + L-Cysteine  (c0sr)
   Genes: fig|6666666.1104745.peg.1294

3. O acetyl L homoserine hydrogen sulfide S 3 amino 3 carboxypropyltransferase, EC 2.5.1.49, 4.2.99.10
   H2S + O-Acetyl-L-homoserine <-> Acetate + Homocysteine  (c0sr)
   Genes: fig|6666666.1104745.peg.1315 or fig|6666666.1104745.peg.1295

4. 5-Methyltetrahydrofolate:L-homocysteine S-methyltransferase, EC 2.1.1.13
   5-Methyltetrahydrofolate + Homocysteine <-> L-Methionine + Tetrahydrofolate  (c0sr)
   Genes: fig|6666666.1104745.peg.1965 or fig|6666666.1104745.peg.1966

5. ATP L methionine S adenosyltransferase, EC 2.5.1.6
   H2O + ATP + L-Methionine -> Phosphate + PPi + S-Adenosyl-L-methionine + H+  (c0sr)
   Genes: fig|6666666.1104745.peg.391

6. S adenosyl L methionine carboxy lyase 5 deoxy 5 adenosyl3 aminopropylmethylsulfonium forming, EC 4.1.1.50
   S-Adenosyl-L-methionine + H+ -> CO2 + S-Adenosylmethioninamine  (c0sr)
   Genes: fig|6666666.1104745.peg.896

7. S-Adenosylmethioninamine:putrescine 3-aminopropyltransferase, EC 2.5.1.16
   S-Adenosylmethioninamine + Putrescine -> 5-Methylthioadenosine + Spermidine + H+  (c0sr)
   Genes: fig|6666666.1104745.peg.693

8. S-Adenosyl-L-methionine:DNA (cytosine-5-)-methyltransferase, EC 2.1.1.37
   DNA cytosine + S-Adenosyl-L-methionine -> DNA 5-methylcytosine + S-Adenosyl-homocysteine + H+  (c0sr)

9. S-Adenosyl-L-homocysteine hydrolase, EC 3.3.1.1
   H2O + S-Adenosyl-homocysteine <-> Homocysteine + Adenosine  (c0sr)
   Genes: fig|6666666.1104745.peg.2536

10. L-methionine:oxidized-thioredoxin S-oxidoreductase, EC 1.8.4.13, 1.8.4.14
   H2O + L-Methionine + trdox <-> L-Methionine S-oxide + trdrd  (c0sr)
   Genes: fig|6666666.1104745.peg.1540

11. O acetyl L homoserine acetate lyase L homocysteine forming
   O-Acetyl-L-homoserine + H2S2O3 + trdrd -> Acetate + H+ + Sulfite + Homocysteine + trdox  (c0sr)
   Genes: fig|6666666.1104745.peg.1295 or fig|6666666.1104745.peg.1315

12. 3-Mercaptopyruvate:cyanide sulfurtransferase, EC 2.8.1.2
   Mercaptopyruvate + Sulfite <-> Pyruvate + H2S2O3  (c0sr)
   Genes: fig|6666666.1104745.peg.2465

13. 3-sulfolactate bisulfite-lyase, EC 4.4.1.24
   3-Sulfolactate <-> Pyruvate + Sulfite  (c0sr)
   Genes: fig|6666666.1104745.peg.2471

14. L Cysteine hydrogen sulfide lyase deaminating pyruvate forming, EC 4.1.99.1, 4.4.1.1, 4.4.1.28
   H2O + L-Cysteine -> NH3 + Pyruvate + H+ + H2S  (c0sr)
   Genes: fig|6666666.1104745.peg.1331

15. O4 succinyl L homoserine hydrogen sulfide S 3 amino 3 carboxypropyltransferase, EC 2.5.1.-, 2.5.1.48
   O-Succinyl-L-homoserine + H2S -> Succinate + Homocysteine  (c0sr)
   Genes: fig|6666666.1104745.peg.1295 or fig|6666666.1104745.peg.1315

16. O-phospho-L-serine:hydrogen-sulfide 2-amino-2-carboxyethyltransferase, EC 2.5.1.65
   H+ + H2S + phosphoserine -> Phosphate + L-Cysteine  (c0sr)

17. Acetyl-CoA:L-homoserine O-acetyltransferase, EC 2.3.1.31
   Acetyl-CoA + L-Homoserine -> CoA + O-Acetyl-L-homoserine  (c0sr)
   Genes: fig|6666666.1104745.peg.2875

18. 3-Mercaptolactate:NAD+ oxidoreductase, EC 1.1.1.27
   3-Mercaptolactate + NAD <-> NADH + H+ + Mercaptopyruvate  (c0sr)
   Genes: fig|6666666.1104745.peg.2504 or fig|6666666.1104745.peg.2141

19. Succinyl-CoA:L-homoserine O-succinyltransferase, EC 2.3.1.46
   Succinyl-CoA + L-Homoserine -> CoA + O-Succinyl-L-homoserine  (c0sr)
   Genes: fig|6666666.1104745.peg.2593

20. L-cystathionine L-homocysteine-lyase (deaminating; pyruvate-forming), EC 4.4.1.8
   H2O + (2R)-2-azaniumyl-4-{[(2R)-2-azaniumyl-2-carboxylatoethyl]sulfanyl}butanoate -> NH3 + Pyruvate + Homocysteine  (c0sr)

21. acetyl CoA L serine O acetyltransferase, EC 2.3.1.30
   Acetyl-CoA + L-Serine -> CoA + O-Acetyl-L-serine  (c0pr)
   Genes: fig|6666666.670881.peg.1606 or fig|6666666.670881.peg.1648 or fig|6666666.670881.peg.2808

22. O3 acetyl L serine hydrogen sulfide 2 amino 2 carboxyethyltransferase, EC 2.5.1.47, 2.5.1.65
   H2S + O-Acetyl-L-serine <-> Acetate + L-Cysteine  (c0pr)
   Genes: fig|6666666.670881.peg.2916

23. O acetyl L homoserine acetate lyase L homocysteine forming
   O-Acetyl-L-homoserine + H2S2O3 + trdrd <-> Acetate + H+ + Sulfite + Homocysteine + trdox  (c0pr)
   Genes: fig|6666666.670881.peg.2232 or fig|6666666.670881.peg.2192 or fig|6666666.670881.peg.2915 or fig|6666666.670881.peg.2469 or fig|6666666.670881.peg.2230

24. O acetyl L homoserine hydrogen sulfide S 3 amino 3 carboxypropyltransferase, EC 2.5.1.49, 4.2.99.10
   H2S + O-Acetyl-L-homoserine <-> Acetate + Homocysteine  (c0pr)
   Genes: fig|6666666.670881.peg.2915 or fig|6666666.670881.peg.2230 or fig|6666666.670881.peg.2469 or fig|6666666.670881.peg.2232 or fig|6666666.670881.peg.2192

25. 5-Methyltetrahydrofolate:L-homocysteine S-methyltransferase, EC 2.1.1.13
   Homocysteine + 5-Methyltetrahydrofolate <-> L-Methionine + Tetrahydrofolate  (c0pr)
   Genes: fig|6666666.670881.peg.1702 or fig|6666666.670881.peg.831

26. ATP L methionine S adenosyltransferase, EC 2.5.1.6
   L-Methionine + H2O + ATP -> Phosphate + PPi + S-Adenosyl-L-methionine + H+  (c0pr)
   Genes: fig|6666666.670881.peg.2404

27. S-adenosyl-L-methionine carboxy-lyase [(5-deoxy-5-adenosyl)(3-aminopropyl)methylsulfonium-forming], EC 4.1.1.50
   S-Adenosyl-L-methionine + H+ -> CO2 + S-Adenosylmethioninamine  (c0pr)

28. S-Adenosylmethioninamine:putrescine 3-aminopropyltransferase, EC 2.5.1.16
   S-Adenosylmethioninamine + Putrescine <-> 5-Methylthioadenosine + Spermidine + H+  (c0pr)

29. Methylthioadenosine methylthioribohydrolase, EC 3.2.2.16, 3.2.2.9
   5-Methylthioadenosine + H2O <-> Adenine + 5-Methylthio-D-ribose  (c0pr)
   Genes: fig|6666666.670881.peg.124 and fig|6666666.670881.peg.124

30. S-Adenosyl-L-homocysteine homocysteinylribohydrolase, EC 3.2.2.9
   H2O + S-Adenosyl-homocysteine <-> Adenine + S-Ribosylhomocysteine  (c0pr)
   Genes: fig|6666666.670881.peg.124 and fig|6666666.670881.peg.124

31. L-methionine methanethiol-lyase (deaminating;2-oxobutanoate-forming), EC 4.4.1.11
   H2O + L-Methionine -> MTTL + NH3 + 2-Oxobutyrate  (c0pr)

32. L-Cysteine hydrogen-sulfide-lyase (deaminating; pyruvate-forming), EC 4.1.99.1, 4.4.1.1, 4.4.1.28
   H2O + L-Cysteine -> NH3 + Pyruvate + H+ + H2S  (c0pr)
   Genes: fig|6666666.618173.peg.2417

33. Succinyl-CoA:L-homoserine O-succinyltransferase, EC 2.3.1.46
   Succinyl-CoA + L-Homoserine -> O-Succinyl-L-homoserine + CoA  (c0pr)
   Genes: fig|6666666.670881.peg.624

34. S-Adenosyl-L-homocysteine hydrolase, EC 3.3.1.1
   S-Adenosyl-homocysteine + H2O -> Homocysteine + Adenosine  (c0pr)
   Genes: unknown gene

35. Acetyl-CoA:L-homoserine O-acetyltransferase, EC 2.3.1.31
   Acetyl-CoA + L-Homoserine -> CoA + O-Acetyl-L-homoserine  (c0pr)
   Genes: fig|6666666.618173.peg.2192

Genes: fig|6666666.1104745.peg.1525, fig|6666666.1104745.peg.1294, fig|6666666.1104745.peg.1295, fig|6666666.1104745.peg.1315, fig|6666666.1104745.peg.1331, fig|6666666.1104745.peg.391, fig|6666666.1104745.peg.2465, fig|6666666.1104745.peg.1540, fig|6666666.1104745.peg.2875, fig|6666666.1104745.peg.2504, fig|6666666.1104745.peg.2141, fig|6666666.1104745.peg.2471, fig|6666666.1104745.peg.1965, fig|6666666.1104745.peg.1966, fig|6666666.1104745.peg.693, fig|6666666.1104745.peg.2536, fig|6666666.1104745.peg.2593, fig|6666666.1104745.peg.896, fig|6666666.670881.peg.1606, fig|6666666.670881.peg.1648, fig|6666666.670881.peg.2808, fig|6666666.670881.peg.124, fig|6666666.670881.peg.2916, fig|6666666.670881.peg.2232, fig|6666666.670881.peg.2192, fig|6666666.670881.peg.2915, fig|6666666.670881.peg.2469, fig|6666666.670881.peg.2230, fig|6666666.670881.peg.2404, fig|6666666.670881.peg.1702, fig|6666666.670881.peg.831, fig|6666666.670881.peg.624, fig|6666666.618173.peg.2417, fig|6666666.618173.peg.2192